One subsystem of gapfilled_cpd00201_c0 (C-CoMP-STC/GEM-mit1002), a genome-scale metabolic model of an organism or community that the file does not name: 20 reactions and 17 genes.
The model file names no subsystems; reactions are grouped by the subsystem or pathway that their identifiers have in BiGG, VMH, KEGG or MetaCyc, so a group may be only a fragment of its pathway.

- ATP + Shikimate -> ADP + H+ + 3-phosphoshikimate in the cytosol. ATP:shikimate 3-phosphotransferase (EC 2.7.1.71), encoded by 432.
- Phosphoenolpyruvate + 3-phosphoshikimate <-> Phosphate + 5-O--1-Carboxyvinyl-3-phosphoshikimate in the cytosol. Phosphoenolpyruvate:3-phosphoshikimate 5-O-(1-carboxyvinyl)-transferase (EC 2.5.1.19), encoded by 1275 or 2106.
- 5-O--1-Carboxyvinyl-3-phosphoshikimate -> Phosphate + Chorismate in the cytosol. 5-O-(1-Carboxyvinyl)-3-phosphoshikimate phosphate-lyase (chorismate-forming) (EC 4.2.3.5), encoded by 1194.
- L-Glutamine + Chorismate -> Pyruvate + L-Glutamate + H+ + Anthranilate in the cytosol. Chorismate pyruvate-lyase (amino-accepting) (EC 4.1.3.27), encoded by 1377 and 1376.
- Anthranilate + PRPP -> PPi + H+ + N-5-phosphoribosyl-anthranilate in the cytosol. N-(5-Phospho-D-ribosyl)anthranilate:pyrophosphate phosphoribosyl-transferase (EC 2.4.2.18), encoded by 1375.
- N-5-phosphoribosyl-anthranilate <-> 1-(2-carboxyphenylamino)-1-deoxyribulose 5-phosphate in the cytosol. N-(5-Phospho-beta-D-ribosyl)anthranilate ketol-isomerase (EC 5.3.1.24), encoded by 1374.
- H+ + 1-(2-carboxyphenylamino)-1-deoxyribulose 5-phosphate -> H2O + CO2 + Indoleglycerol phosphate in the cytosol. 1-(2-Carboxyphenylamino)-1-deoxy-D-ribulose-5-phosphate carboxy-lyase(cyclizing) (EC 4.1.1.48), encoded by 1374.
- Indoleglycerol phosphate <-> Glyceraldehyde3-phosphate + indol in the cytosol. (1S,2R)-1-C-(indol-3-yl)glycerol 3-phosphate D-glyceraldehyde-3-phosphate-lyase (EC 4.1.2.8, 4.2.1.20), encoded by 1373 and 1372.
- L-Serine + indol -> H2O + L-Tryptophan in the cytosol. L-serine hydro-lyase (adding indole; L-tryptophan-forming) (EC 4.2.1.122, 4.2.1.20), encoded by 1373 and 1372.
- Chorismate -> Prephenate in the cytosol. Chorismate pyruvatemutase (EC 5.4.99.5), encoded by 1276 or 1275 or 1276.
- NAD + Prephenate -> NADH + CO2 + p-hydroxyphenylpyruvate in the cytosol. Prephenate:NAD+ oxidoreductase(decarboxylating) (EC 1.3.1.12), encoded by 1275 or 2106.
- NADP + Prephenate -> NADPH + CO2 + p-hydroxyphenylpyruvate in the cytosol. Prephenate:NADP+ oxidoreductase(decarboxylating) (EC 1.3.1.13), encoded by 1275.
- H+ + Prephenate -> H2O + CO2 + Phenylpyruvate in the cytosol. prephenate hydro-lyase (decarboxylating; phenylpyruvate-forming) (EC 4.2.1.51, 4.2.1.91), encoded by 1276 or 1276 or 1275.
- NH3 + Chorismate -> H2O + Pyruvate + H+ + Anthranilate in the cytosol. chorismate pyruvate-lyase (amino-accepting; anthranilate-forming) (EC 4.1.3.27), encoded by 1377 and 1376.
- NADP + Shikimate <-> NADPH + H+ + 3-Dehydroshikimate in the cytosol. Shikimate:NADP+ 3-oxidoreductase (EC 1.1.1.25, 1.1.1.282), encoded by 28.
- 3-Dehydroshikimate -> H2O + Protocatechuate in the cytosol. 3-Dehydroshikimate hydro-lyase (EC 4.2.1.118), encoded by 1984.
- H2O + Phosphoenolpyruvate + D-Erythrose4-phosphate -> Phosphate + DAHP in the cytosol. Phosphoenolpyruvate:D-erythrose-4-phosphate C-(1-carboxyvinyl)transferase (phosphate hydrolysing, 2-carboxy-2-oxoethyl-forming) (EC 2.5.1.54, 4.1.2.15), encoded by 1343 and 1274.
- DAHP -> Phosphate + 5-Dehydroquinate in the cytosol. 2-Dehydro-3-deoxy-D-arabino-heptonate 7-phosphate phosphate-lyase (cyclyzing) (EC 4.2.3.4), encoded by 431.
- 5-Dehydroquinate -> H2O + 3-Dehydroshikimate in the cytosol. 3-Dehydroquinate hydro-lyase (EC 4.2.1.10), encoded by 3820.
- NAD + Pretyrosine -> NADH + CO2 + L-Tyrosine in the cytosol. L-arogenate:NAD+ oxidoreductase (EC 1.3.1.43, 1.3.1.79), encoded by 1275.

Genes: 1373, 1372, 432, 1275, 2106, 431, 1377, 1376, 1276, 28, 1194, 1984, 1374, 1375, 3820, 1343, 1274

Subsystem: Phenylalanine, tyrosine and tryptophan biosynthesis